Model Exported from COBRA Toolbox (emilpaulitz/PCM): MetaCyc:gluconeogenesis I
Organism: Arabidopsis thaliana
12 reactions and 77 genes.

1. (S)-Malate:NADP+ oxidoreductase(oxaloacetate-decarboxylating), EC 1.1.1.40
   NADP+ + Malate → NADPH + CO2, carbon dioxide + Pyruvate  (chloroplast)
   Genes: CFC21_034362 or CFC21_047887

2. ATP:pyruvate,water phosphotransferase, EC 2.7.9.2
   H2O, water + Adenosine 5-triphosphate + Pyruvate → Orthophosphate + Adenosine 5-monophosphate + Phosphoenolpyruvate + 2 H+, proton  (chloroplast)
   Genes: GRMZM2G412611_T01.CDS
   Note: Evidence and GPR from Uniprot or BRENDA

3. 2-phospho-D-glycerate hydro-lyase (phosphoenolpyruvate-forming), EC 4.2.1.11
   2-Phosphoglycerate ⇌ H2O, water + Phosphoenolpyruvate  (chloroplast)
   Genes: CFC21_065649 or CFC21_071471 or CFC21_077499 or lcl_CM022223.1_prot_KAF7058635.1_2366 or lcl_CM022224.1_prot_KAF7065362.1_2561 or lcl_CM022225.1_prot_KAF7072356.1_2712

4. D-Fructose-1,6-bisphosphate 1-phosphohydrolase, EC 3.1.3.11
   H2O, water + Fructose 1,6-bisphosphate → Orthophosphate + 2 H+, proton + D-Fructose 6-phosphate  (chloroplast)
   Genes: CFC21_051740 or CFC21_058093 or CFC21_062163 or lcl_CM022221.1_prot_KAF7049578.1_2754

5. (S)-malate:NAD+ oxidoreductase, EC 1.1.1.37
   NAD+ + Malate ⇌ NADH + Oxaloacetate + H+, proton  (chloroplast)
   Genes: CFC21_003570 or CFC21_008363 or CFC21_013261 or CFC21_098925 or CFC21_104034 or CFC21_109260 or lcl_CM022213.1_prot_KAF6996996.1_4498

6. D-glyceraldehyde-3-phosphate:NAD+ oxidoreductase (phosphorylating), EC 1.2.1.12, 1.2.1.59
   NAD+ + Orthophosphate + Glyceraldehyde 3-phosphate ⇌ NADH + H+, proton + 3-Phospho-D-glyceroyl phosphate  (chloroplast)
   Genes: lcl_CM022226.1_prot_KAF7078558.1_1911 or lcl_CM022227.1_prot_KAF7084048.1_2355 or lcl_CM022228.1_prot_KAF7089175.1_1774 or lcl_CM022229.1_prot_KAF7098146.1_5884 or lcl_CM022229.1_prot_KAF7098147.1_5883 or lcl_CM022229.1_prot_KAF7098148.1_5885 or lcl_CM022230.1_prot_KAF7104045.1_4944 or lcl_CM022231.1_prot_KAF7111095.1_5768 or lcl_CM022231.1_prot_KAF7111096.1_5769 or lcl_CM022231.1_prot_KAF7111097.1_5770

7. D-fructose-1,6-bisphosphate D-glyceraldehyde-3-phosphate-lyase (glycerone-phosphate-forming), EC 4.1.2.13
   Fructose 1,6-bisphosphate ⇌ 4 H+, proton + Dihydroxyacetone phosphate + Glyceraldehyde 3-phosphate  (chloroplast)
   Genes: CFC21_033444 or CFC21_039091 or CFC21_045402 or CFC21_052850 or CFC21_061039 or CFC21_064851 or CFC21_070657 or CFC21_076677 or lcl_CM022217.1_prot_KAF7020328.1_266 or lcl_CM022218.1_prot_KAF7027021.1_426 or lcl_CM022219.1_prot_KAF7034379.1_301 or lcl_CM022220.1_prot_KAF7043510.1_2654 or lcl_CM022222.1_prot_KAF7053040.1_1299 or lcl_CM022223.1_prot_KAF7057634.1_1340 or lcl_CM022224.1_prot_KAF7064309.1_1473 or lcl_CM022225.1_prot_KAF7071313.1_1642

8. D-glyceraldehyde-3-phosphate aldose-ketose-isomerase, EC 5.3.1.1
   Glyceraldehyde 3-phosphate ⇌ Dihydroxyacetone phosphate  (chloroplast)
   Genes: CFC21_067001 or CFC21_072824 or CFC21_078832 or lcl_CM022223.1_prot_KAF7060194.1_3962 or lcl_CM022224.1_prot_KAF7066900.1_4145 or lcl_CM022224.1_prot_KAF7066901.1_4146 or lcl_CM022225.1_prot_KAF7073911.1_4326

9. ATP:3-phospho-D-glycerate 1-phosphotransferase, EC 2.7.2.3
   Adenosine 5-triphosphate + 3-Phosphoglycerate ⇌ Adenosine 5-diphosphate + 3-Phospho-D-glyceroyl phosphate  (chloroplast)
   Genes: CFC21_003209 or CFC21_012888 or lcl_CM022211.1_prot_KAF6985326.1_3911 or lcl_CM022211.1_prot_KAF6985327.1_3912 or lcl_CM022212.1_prot_KAF6990830.1_4041 or lcl_CM022213.1_prot_KAF6996562.1_4053 or lcl_CM022213.1_prot_KAF6996563.1_4054 or lcl_CM022226.1_prot_KAF7078569.1_1923 or lcl_CM022227.1_prot_KAF7084073.1_2379 or lcl_CM022228.1_prot_KAF7089198.1_1798 or lcl_CM022228.1_prot_KAF7089199.1_1797

10. alpha-D-Glucose 6-phosphate ketol-isomerase, EC 5.3.1.9
   alpha-D-Glucose 6-phosphate ⇌ D-Fructose 6-phosphate  (chloroplast)
   Genes: CFC21_017968 or CFC21_072000 or CFC21_077992 or CFC21_077995 or lcl_CM022214.1_prot_KAF7002480.1_4474 or lcl_CM022223.1_prot_KAF7059277.1_3024 or lcl_CM022224.1_prot_KAF7065934.1_3154 or lcl_CM022225.1_prot_KAF7072921.1_3292 or lcl_CM022225.1_prot_KAF7072926.1_3297

11. D-phosphoglycerate 2,3-phosphomutase, EC 5.4.2.11, 5.4.2.12
   2-Phosphoglycerate ⇌ 3-Phosphoglycerate  (chloroplast)
   Genes: lcl_CM022226.1_prot_KAF7080334.1_3764 or lcl_CM022226.1_prot_KAF7080339.1_3769 or lcl_CM022227.1_prot_KAF7085798.1_4188 or lcl_CM022228.1_prot_KAF7090964.1_3614

12. (S)-malate:NAD+ oxidoreductase (decarboxylating), EC 1.1.1.38, 1.1.1.39
   NAD+ + Malate → NADH + CO2, carbon dioxide + Pyruvate  (chloroplast)
   Note: Imported from aragem model, gpr from Uniprot